Path2Models BMID000000142724: Nitrogen metabolism
Organism: Riemerella anatipestifer (strain ATCC 11845 / DSM 15868 / JCM 9532 / NCTC 11014)
11 reactions and 11 genes.
The model assigns no subsystems; reactions are grouped by the KEGG pathway of their KEGG reaction, so a group may be only a fragment of its pathway. Arrows are two-way because the pipeline did not curate directions.

1. L-Glutamate:ammonia ligase (ADP-forming) (MNXR32767_i), EC 6.3.1.2
   H(+) + L-glutamine zwitterion + ADP + phosphate <=> NH4(+) + ATP + L-glutamate  (intracellular)
   Genes: RA0C_1546
   KEGG R00253

2. L-Glutamate:NADP+ oxidoreductase (deaminating) (MNXR33333_i), EC 1.4.1.13, 1.4.1.2, 1.4.1.3, 1.4.1.4
   H2O + NADP(+) + L-glutamate <=> H(+) + NH4(+) + 2-oxoglutarate + NADPH  (intracellular)
   Genes: RA0C_1072 or RA0C_0315 or RA0C_0918 or RA0C_1393
   KEGG R00248

3. L-glutamate:NAD+ oxidoreductase (deaminating) (MNXR32818_i), EC 1.4.1.2, 1.4.1.3, 1.4.1.4
   H2O + NAD(+) + L-glutamate <=> H(+) + NADH(2-) + NH4(+) + 2-oxoglutarate  (intracellular)
   Genes: RA0C_1072 or RA0C_0315 or RA0C_0918 or RA0C_1393
   KEGG R00243

4. L-glutamate:NAD+ oxidoreductase (transaminating) (MNXR31608_i), EC 1.4.1.14
   H(+) + NADH(2-) + 2-oxoglutarate + L-glutamine zwitterion <=> NAD(+) + 2 L-glutamate  (intracellular)
   Genes: RA0C_0315 or RA0C_0918 or RA0C_1072 or RA0C_1393 or RA0C_0401 or RA0C_0986
   KEGG R00093

5. L-Glutamate:NADP+ oxidoreductase (transaminating) (MNXR31609_i), EC 1.4.1.13
   H(+) + 2-oxoglutarate + L-glutamine zwitterion + NADPH <=> NADP(+) + 2 L-glutamate  (intracellular)
   Genes: RA0C_0315 or RA0C_0918 or RA0C_1072 or RA0C_1393 or RA0C_0401 or RA0C_0986
   KEGG R00114

6. Nitrite reductase (NAD(P)H) (MNXR55794_i), EC 1.7.1.4
   5 H(+) + nitrite + 3 NADPH <=> NH4(+) + 2 H2O + 3 NADP(+)  (intracellular)
   Genes: RA0C_1197 or RA0C_1198
   KEGG R00789

7. ammonia:ferricytochrome-c oxidoreductase (MNXR16264_i), EC 1.7.2.2
   6 H(+) + nitrite + 6 ferrocytochrome c <=> NH4(+) + 2 H2O + 6 ferricytochrome c  (intracellular)
   Genes: RA0C_1197 or RA0C_1198
   KEGG R05712

8. nitrogen:ferricytochrome-c oxidoreductase (N2O-forming) (MNXR59403_i), EC 1.7.2.4
   H2O + 2 ferricytochrome c + dinitrogen <=> 2 H(+) + 2 ferrocytochrome c + dinitrogen oxide  (intracellular)
   Genes: RA0C_1969
   KEGG R02804

9. NIRBD-RXN.c (MNXR55793_i), EC 1.6.6.-, 1.7.1.4
   5 H(+) + 3 NADH(2-) + nitrite <=> NH4(+) + 2 H2O + 3 NAD(+)  (intracellular)
   Genes: RA0C_1197 or RA0C_1198
   KEGG R00787

10. Ammonia:ferredoxin oxidoreductase (MNXR56716_i), EC 1.7.7.1
   7 H(+) + nitrite + 6 reduced ferredoxin <=> NH4(+) + 6 oxidized ferredoxin + 2 H2O  (intracellular)
   Genes: RA0C_1197 or RA0C_1198
   KEGG R00790

11. carbonate hydro-lyase (carbon-dioxide-forming) (MNXR2856_i), EC 1.6.5.4, 4.2.1.1
   H(+) + bicarbonate <=> CO(2) + H2O  (intracellular)
   Genes: RA0C_1102
   KEGG R00132, R10092

Genes: RA0C_1072, RA0C_0315, RA0C_0918, RA0C_1393, RA0C_1546, RA0C_1197, RA0C_1198, RA0C_1969, RA0C_1102, RA0C_0401, RA0C_0986